filtered-Reactions.tbl (DriesClose/Validation-PaRMMoSaHN): L-lysine biosynthesis V
Organism: an organism or community that the file does not name
7 reactions and 5 genes.

- H+ + CoA + Homocitrate <=> H2O + 2-Oxoglutarate + Acetyl-CoA in the cytosol. acetyl-CoA:2-oxoglutarate C-acetyltransferase (thioester-hydrolysing, carboxymethyl forming) (EC 2.3.3.14, 4.1.3.21), no gene assigned.
- 2-Oxoglutarate + L-2-Aminoadipate <=> L-Glutamate + 2-Oxoadipate in the cytosol. L-2-Aminoadipate:2-oxoglutarate aminotransferase (EC 2.6.1.39), encoded by MAHDIM_00625 or MAHDIM_10410.
- NAD + Isocitrate => CO2 + NADH + 2-Oxoglutarate in the cytosol. Isocitrate:NAD+ oxidoreductase (decarboxylating) (EC 1.1.1.87, 1.1.1.286), encoded by MAHDIM_03780 or MAHDIM_06870.
- NAD + Homoisocitrate => CO2 + NADH + 2-Oxoadipate in the cytosol. (1R,2S)-1-hydroxybutane-1,2,4-tricarboxylate:NAD+ oxidoreductase (decarboxylating) (EC 1.1.1.87, 1.1.1.286), encoded by MAHDIM_03780 or MAHDIM_06870.
- Homoisocitrate <=> H2O + cis-Homoaconitate in the cytosol. Homoisocitrate hydro-lyase (EC 4.2.1.36), encoded by MAHDIM_06875.
- NAD + D-threo-Isocitric acid => CO2 + NADH + 2-Oxoglutarate in the cytosol. Isocitrate:NAD+ oxidoreductase (decarboxylating) (EC 1.1.1.87, 1.1.1.286), encoded by MAHDIM_03780 or MAHDIM_06870.
- NAD + D-erythro-Isocitric acid => CO2 + NADH + 2-Oxoglutarate in the cytosol. Isocitrate:NAD+ oxidoreductase (decarboxylating) (EC 1.1.1.87, 1.1.1.286), encoded by MAHDIM_03780 or MAHDIM_06870.